One subsystem of Pseudoalteromonas_haloplanktis_TAC125_SEED_model (yw595/SEED), a genome-scale metabolic model of Pseudoalteromonas translucida TAC125: 13 reactions and 17 genes.

- Citrate <=> Isocitrate in the cytosol. citrate hydro-lyase (EC 4.2.1.3), encoded by (peg.244) or (peg.268).
- NADP + Isocitrate <=> NADPH + H+ + Oxalosuccinate in the cytosol. Isocitrate:NADP+ oxidoreductase (decarboxylating) (EC 1.1.1.42), encoded by peg.1119.
- H+ + Oxalosuccinate => CO2 + 2-Oxoglutarate in the cytosol. Oxalosuccinate:NADP+ oxidoreductase (decarboxylating) (EC 1.1.1.42), encoded by peg.1119.
- 2-Oxoglutarate + TPP + H+ => CO2 + 3-Carboxy-1-hydroxypropyl-ThPP in the cytosol. 2-Oxoglutarate:Thiamin diphosphate 2-oxidoreductase(decarboxylating (EC 1.2.4.2), encoded by peg.1497.
- Lipoamide + 3-Carboxy-1-hydroxypropyl-ThPP <=> TPP + S-Succinyldihydrolipoamide in the cytosol. 3-Carboxy-1-hydroxypropyl-ThPP:lipoamde (EC 1.2.4.2), encoded by peg.1497.
- Succinyl-CoA + Dihydrolipoamide <=> CoA + S-Succinyldihydrolipoamide in the cytosol. succinyl-CoA:enzyme N6-(dihydrolipoyl)lysine S-succinyltransferase (EC 2.3.1.61), encoded by peg.1496.
- Isocitrate <=> H2O + cis-Aconitate in the cytosol. isocitrate hydro-lyase (EC 4.2.1.3), encoded by peg.268.
- Citrate <=> H2O + cis-Aconitate in the cytosol. citrate hydro-lyase (EC 4.2.1.3), encoded by peg.268.
- NAD + Isocitrate => NADH + CO2 + 2-Oxoglutarate in the cytosol. Isocitrate:NAD+ oxidoreductase (decarboxylating) (EC 1.1.1.41), encoded by peg.3391.
- L-Malate <=> H2O + Fumarate in the cytosol. (S)-Malate hydro-lyase (EC 4.2.1.2), encoded by (peg.55) or (peg.935).
- FAD + Succinate <=> Fumarate + FADH2 in the cytosol. Succinate:(acceptor) oxidoreductase (EC 1.3.99.1), encoded by peg.1498 and peg.1499 and peg.1599 and peg.1600.
- ATP + CoA + Succinate <=> ADP + Phosphate + Succinyl-CoA in the cytosol. Succinate:CoA ligase (ADP-forming) (EC 6.2.1.5), encoded by peg.1494.
- NAD + Dihydrolipoamide <=> NADH + H+ + Lipoamide in the cytosol. Dihydrolipoamide:NAD+ oxidoreductase (EC 1.8.1.4), encoded by (peg.2583) or (peg.3060) or (peg.377) or (peg.822).

Genes: peg.1119, peg.244, peg.268, peg.3391, peg.55, peg.935, peg.1494, peg.2583, peg.3060, peg.377, peg.822, peg.1498, peg.1499, peg.1599, peg.1600, peg.1496, peg.1497

Subsystem: TCA Cycle